One subsystem of FNED7-bin-6 (celawson87/reverseEcology), a genome-scale metabolic model of an organism or community that the file does not name: 12 reactions and 8 genes.
The model file names no subsystems; reactions are grouped by the subsystem or pathway that their identifiers have in BiGG, VMH, KEGG or MetaCyc, so a group may be only a fragment of its pathway.

reaction | equation | compartment | EC | gene rule | PMID
chorismate:L-glutamine aminotransferase | L-Glutamine + Chorismate <-> L-Glutamate + ADC | cytosol | 2.6.1.85 | FNED7-bin-6_CDS_2222 or FNED7-bin-6_CDS_2222 or FNED7-bin-6_CDS_2540 | -
7,8-dihydropteroate:L-glutamate ligase (ADP-forming) | ATP + L-Glutamate + Dihydropteroate -> ADP + Phosphate + H+ + Dihydrofolate | cytosol | 6.3.2.12, 6.3.2.17 | FNED7-bin-6_CDS_1402 and FNED7-bin-6_CDS_1402 | -
Tetrahydrofolate:L-glutamate gamma-ligase (ADP-forming) | ATP + L-Glutamate + Tetrahydrofolate -> ADP + Phosphate + H+ + THF-L-glutamate | cytosol | 6.3.2.17 | FNED7-bin-6_CDS_1402 and FNED7-bin-6_CDS_1402 | -
GTP 8 9 hydrolase | H2O + GTP -> Formamidopyrimidine nucleoside triphosphate | cytosol | 3.5.4.16 | FNED7-bin-6_CDS_2123 | -
formamidopyrimidine nucleoside triphosphate amidohydrolase | H2O + Formamidopyrimidine nucleoside triphosphate <-> Formate + H+ + 2,5-Diaminopyrimidine nucleoside triphosphate | cytosol | 3.5.4.16 | FNED7-bin-6_CDS_2123 | -
2 5 Diaminopyrimidine nucleoside triphosphate mutase | 2,5-Diaminopyrimidine nucleoside triphosphate <-> 2,5-Diamino-6-(5'-triphosphoryl-3',4'-trihydroxy-2'-oxopentyl)- amino-4-oxopyrimidine | cytosol | 3.5.4.16 | FNED7-bin-6_CDS_2123 | -
2 Amino 4 hydroxy 6 erythro 1 2 3 trihydroxypropyl dihydropteridine triphosphate hydrolase | 2,5-Diamino-6-(5'-triphosphoryl-3',4'-trihydroxy-2'-oxopentyl)- amino-4-oxopyrimidine -> H2O + 7,8-Dihydroneopterin 3'-triphosphate | cytosol | 3.5.4.16 | FNED7-bin-6_CDS_2123 | -
2 Amino 4 hydroxy 6 erythro 1 2 3 trihydroxypropyl dihydropteridine triphosphate phosphohydrolase alkaline optimum | 3 H2O + 7,8-Dihydroneopterin 3'-triphosphate -> 3 Phosphate + 3 H+ + Dihydroneopterin | cytosol | 3.1.3.1 | FNED7-bin-6_CDS_1525 | -
2 amino 4 hydroxy 6 D erythro 1 2 3 trihydroxypropyl 7 8 dihydropteridine glycolaldehyde lyase | Dihydroneopterin <-> Glycolaldehyde + 6-hydroxymethyl dihydropterin | cytosol | 4.1.2.25 | FNED7-bin-6_CDS_2121 | -
ATP 2 amino 4 hydroxy 6 hydroxymethyl 7 8 dihydropteridine 6 pyrophosphotransferase | ATP + 6-hydroxymethyl dihydropterin <-> AMP + H+ + 2-Amino-4-hydroxy-6-hydroxymethyl-7-8-dihydropteridinediphosphate | cytosol | 2.7.6.3 | FNED7-bin-6_CDS_2120 | -
2 amino 4 hydroxy 6 hydroxymethyl 7 8 dihydropteridine diphosphate 4 aminobenzoate 2 amino 4 hydroxydihydropteridine 6 methenyltransferase | ABEE + 2-Amino-4-hydroxy-6-hydroxymethyl-7-8-dihydropteridinediphosphate -> PPi + H+ + Dihydropteroate | cytosol | 2.5.1.15 | FNED7-bin-6_CDS_2122 | -
2 amino 4 hydroxy 6 hydroxymethyl 7 8 dihydropteridine 4 aminobenzoate 2 amino 4 hydroxydihydropteridine 6 methenyltransferase | ABEE + 6-hydroxymethyl dihydropterin <-> H2O + Dihydropteroate | cytosol | 2.5.1.15 | FNED7-bin-6_CDS_2122 | -

Genes: FNED7-bin-6_CDS_2122, FNED7-bin-6_CDS_2121, FNED7-bin-6_CDS_2123, FNED7-bin-6_CDS_2120, FNED7-bin-6_CDS_1525, FNED7-bin-6_CDS_2222, FNED7-bin-6_CDS_2540, FNED7-bin-6_CDS_1402

Subsystem: Folate biosynthesis